AGORA2 Streptococcus anginosus 1 2 62CV: Vitamin B6 metabolism
Organism: Streptococcus anginosus 1 2 62CV
3 reactions and 3 genes.

- Water + O-Phospho-4-hydroxy-L-threonine → 4-Hydroxy-L-threonine + hydrogenphosphate in the cytosol. 4-Hydroxy-L-threonine synthase (EC 4.2.3.1), encoded by 742820.3.peg.1783.
- D-Erythrose 4-phosphate + Water + Nicotinamide adenine dinucleotide ⇌ 4-Phospho-D-erythronate + 2 proton + Nicotinamide adenine dinucleotide - reduced in the cytosol. Erythrose 4-phosphate dehydrogenase (EC 1.2.1.72), encoded by 742820.3.1366.peg.
- ATP + Pyridoxal → ADP + proton + Pyridoxal 5-phosphate in the cytosol. Pyridoxal Kinase (EC 2.7.1.35), encoded by 742820.3.1217_12.peg.